Fatty Acid Metabolism in an organism or community that the file does not name
Subsystem of GCF_016027455.1 (allons42/eBiota), a genome-scale metabolic model of an organism or community that the file does not name. It holds 14 reactions and 5 genes.
The model file names no subsystems; reactions are grouped by the subsystem or pathway that their identifiers have in BiGG, VMH, KEGG or MetaCyc, so a group may be only a fragment of its pathway.

1. Fatty acid oxidation (tetradecanoate)
   ATP + 7 CoA + 6 FAD + 6 H2O + 6 NAD+ + Tetradecanoate (n-C14:0) -> 7 Acetyl-CoA + AMP + 6 FADH2 + 6 H+ + 6 NADH + Diphosphate  (cytosol)
   Genes: WP_006026567.1 or (WP_006024036.1 and WP_006024037.1)

2. Fatty acid synthase  n C80   lumped reaction, EC 2.3.1.85
   Acetyl-CoA + 8 H+ + 3 Malonyl-CoA + 6 NADPH -> 3 CO2 + 4 CoA + 2 H2O + 6 NADP+ + Octanoate (n-C8:0)  (cytosol)
   Genes: WP_006026035.1 or WP_043283373.1

3. Fatty acid synthase  n C100, EC 2.3.1.85
   3 H+ + Malonyl-CoA + 2 NADPH + Octanoate (n-C8:0) -> CO2 + CoA + Decanoate (n-C10:0) + H2O + 2 NADP+  (cytosol)
   Genes: WP_006026035.1 or WP_043283373.1

4. Fatty acid synthase  n C120, EC 2.3.1.85
   Decanoate (n-C10:0) + 3 H+ + Malonyl-CoA + 2 NADPH -> CO2 + CoA + Dodecanoate (n-C12:0) + H2O + 2 NADP+  (cytosol)
   Genes: WP_006026035.1 or WP_043283373.1

5. Fatty acid synthase  n C140, EC 2.3.1.85
   Dodecanoate (n-C12:0) + 3 H+ + Malonyl-CoA + 2 NADPH -> CO2 + CoA + H2O + 2 NADP+ + Tetradecanoate (n-C14:0)  (cytosol)
   Genes: WP_006026035.1 or WP_043283373.1

6. Fatty acid synthase  n C160, EC 2.3.1.85
   3 H+ + Malonyl-CoA + 2 NADPH + Tetradecanoate (n-C14:0) -> CO2 + CoA + H2O + Hexadecanoate (n-C16:0) + 2 NADP+  (cytosol)
   Genes: WP_006026035.1 or WP_043283373.1

7. Fatty acid oxidation (n-C16:0)
   ATP + 8 CoA + 7 FAD + 7 H2O + Hexadecanoate (n-C16:0) + 7 NAD+ -> 8 Acetyl-CoA + AMP + 7 FADH2 + 7 H+ + 7 NADH + Diphosphate  (cytosol)
   Genes: WP_006026567.1 or (WP_006024036.1 and WP_006024037.1)

8. Fatty acid synthase  n C180, EC 2.3.1.85
   3 H+ + Hexadecanoate (n-C16:0) + Malonyl-CoA + 2 NADPH -> CO2 + CoA + H2O + 2 NADP+ + Octadecanoate (n-C18:0)  (cytosol)
   Genes: WP_006026035.1 or WP_043283373.1

9. Fatty acid oxidation (octadecanoate)
   ATP + 9 CoA + 8 FAD + 8 H2O + 8 NAD+ + Octadecanoate (n-C18:0) -> 9 Acetyl-CoA + AMP + 8 FADH2 + 8 H+ + 8 NADH + Diphosphate  (cytosol)
   Genes: WP_006026567.1 or (WP_006024036.1 and WP_006024037.1)

10. FAS200
   3 H+ + Malonyl-CoA + 2 NADPH + Octadecanoate (n-C18:0) -> CO2 + CoA + H2O + 2 NADP+ + Arachidic acid  (cytosol)
   Genes: WP_043283373.1

11. Fatty acid synthase  n C181
   4 H+ + Hexadecanoate (n-C16:0) + Malonyl-CoA + 3 NADPH + O2 -> CO2 + CoA + 3 H2O + 3 NADP+ + Octadecenoate (n-C18:1)  (cytosol)
   Genes: WP_043283373.1

12. FAO10
   ATP + 9 CoA + 7 FAD + 8 H2O + 8 NAD+ + Octadecenoate (n-C18:1) -> 9 Acetyl-CoA + AMP + 7 FADH2 + 8 H+ + 8 NADH + Diphosphate  (cytosol)
   Genes: WP_006024036.1 and WP_006024037.1

13. Fatty acid synthase  n C161
   4 H+ + Malonyl-CoA + 3 NADPH + O2 + Tetradecanoate (n-C14:0) -> CO2 + CoA + 3 H2O + Hexadecenoate (n-C16:1) + 3 NADP+  (cytosol)
   Genes: WP_043283373.1

14. FAO11
   ATP + 8 CoA + 6 FAD + 7 H2O + Hexadecenoate (n-C16:1) + 7 NAD+ -> 8 Acetyl-CoA + AMP + 6 FADH2 + 7 H+ + 7 NADH + Diphosphate  (cytosol)
   Genes: WP_006024036.1 and WP_006024037.1